# Galactose metabolism - Thermus thermophilus SG0.5JP17-16
KEGG pathway tts00052
Organism: Thermus thermophilus SG0.5JP17-16 (Prokaryotes > Bacteria > Deinococcota > Thermus)
Derived from the reference map by orthology, which does not show that the pathway is active here.
Class: Metabolism > Carbohydrate metabolism

UDP-Gal biosynthesis, Gal => UDP-Gal (module M00554, complete in this genome)
1. alpha-D-Galactose => alpha-D-Galactose 1-phosphate. ATP + alpha-D-Galactose <=> ADP + alpha-D-Galactose 1-phosphate (R01092, EC 2.7.1.6). Catalysed by galactokinase: Ththe16_0597.
2. alpha-D-Galactose 1-phosphate <=> UDP-alpha-D-galactose. UDP-glucose + alpha-D-Galactose 1-phosphate <=> D-Glucose 1-phosphate + UDP-alpha-D-galactose (R00955, EC 2.7.7.12). Catalysed by UDPglucose--hexose-1-phosphate uridylyltransferase: Ththe16_0983, Ththe16_2263.

UDP-Galf biosynthesis, UDP-Glc => UDP-Galf (module M01004, complete in this genome)
1. UDP-glucose <=> UDP-alpha-D-galactose (R00291, EC 5.1.3.2). Catalysed by UDP-glucose 4-epimerase: Ththe16_0593.
2. UDP-alpha-D-galactose <=> UDP-alpha-D-galactofuranose (R00505, EC 5.4.99.9). Catalysed by UDP-galactopyranose mutase: Ththe16_0651, Ththe16_0886.

Further reactions
D-Tagatose 6-phosphate <=> D-Tagatose 1,6-bisphosphate. D-Tagatose 6-phosphate + ATP <=> D-Tagatose 1,6-bisphosphate + ADP (R03236, EC 2.7.1.11). Catalysed by 6-phosphofructokinase 1: Ththe16_1960.
D-Tagatose 6-phosphate <=> D-Tagatose 1,6-bisphosphate. CTP + D-Tagatose 6-phosphate <=> CDP + D-Tagatose 1,6-bisphosphate (R03237, EC 2.7.1.11). Catalysed by 6-phosphofructokinase 1: Ththe16_1960.
D-Tagatose 6-phosphate <=> D-Tagatose 1,6-bisphosphate. UTP + D-Tagatose 6-phosphate <=> UDP + D-Tagatose 1,6-bisphosphate (R03238, EC 2.7.1.11). Catalysed by 6-phosphofructokinase 1: Ththe16_1960.
D-Tagatose 6-phosphate <=> D-Tagatose 1,6-bisphosphate. ITP + D-Tagatose 6-phosphate <=> IDP + D-Tagatose 1,6-bisphosphate (R03239, EC 2.7.1.11). Catalysed by 6-phosphofructokinase 1: Ththe16_1960.
alpha-D-Glucose <=> alpha-D-Glucose 6-phosphate. ATP + alpha-D-Glucose <=> ADP + alpha-D-Glucose 6-phosphate (R01786, EC 2.7.1.2). Catalysed by glucokinase: Ththe16_0086.
Galactan => D-Galactose. Galactan + H2O <=> D-Galactose + Galactan (R01105, EC 3.2.1.23). Catalysed by beta-galactosidase: Ththe16_2261.
alpha-D-Galactosyl-(1->3)-1D-myo-inositol <=> D-Galactose + myo-Inositol. alpha-D-Galactosyl-(1->3)-1D-myo-inositol + H2O <=> myo-Inositol + D-Galactose (R01194, EC 3.2.1.22). Catalysed by alpha-galactosidase: Ththe16_2262.
Raffinose => Sucrose. Raffinose + H2O <=> D-Galactose + Sucrose (R01103, EC 3.2.1.22). Catalysed by alpha-galactosidase: Ththe16_2262.
Sucrose => D-Glucose + D-Fructose. Sucrose + H2O <=> D-Fructose + D-Glucose (R00801, EC 3.2.1.20). Catalysed by alpha-glucosidase: Ththe16_0482, Ththe16_1666.
Melibiose => D-Galactose + D-Glucose. Melibiose + H2O <=> D-Galactose + D-Glucose (R01101, EC 3.2.1.22). Catalysed by alpha-galactosidase: Ththe16_2262.
Stachyose => D-Galactose + Raffinose. Stachyose + H2O <=> Raffinose + D-Galactose (R03634, EC 3.2.1.22). Catalysed by alpha-galactosidase: Ththe16_2262.
D-Gal alpha 1->6D-Gal alpha 1->6D-Glucose => Melibiose + D-Galactose. D-Gal alpha 1->6D-Gal alpha 1->6D-Glucose + H2O <=> D-Galactose + Melibiose (R05549, EC 3.2.1.22). Catalysed by alpha-galactosidase: Ththe16_2262.
D-Glucose 1-phosphate <=> alpha-D-Glucose 6-phosphate (R00959, EC 5.4.2.2). Catalysed by phosphoglucomutase: Ththe16_0024.
3-beta-D-Galactosyl-sn-glycerol <=> Glycerol + D-Galactose. 3-beta-D-Galactosyl-sn-glycerol + H2O <=> D-Galactose + Glycerol (R01104, EC 3.2.1.22). Catalysed by alpha-galactosidase: Ththe16_2262.
Epimelibiose <=> D-Mannose + D-Galactose. Epimelibiose + H2O <=> D-Mannose + D-Galactose (R01329, EC 3.2.1.22). Catalysed by alpha-galactosidase: Ththe16_2262.
Melibiitol <=> D-Sorbitol + D-Galactose. Melibiitol + H2O <=> D-Sorbitol + D-Galactose (R02926, EC 3.2.1.22). Catalysed by alpha-galactosidase: Ththe16_2262.

Modules complete in this genome
UDP-Gal biosynthesis, Gal => UDP-Gal (M00554)
UDP-Galf biosynthesis, UDP-Glc => UDP-Galf (M01004)
